One subsystem of AGORA2 Lactobacillus paracasei T71499, a genome-scale metabolic model of Lactobacillus paracasei T71499, version 2.01: 16 reactions and 6 genes.
Reactions are grouped by the subsystem they have in other AGORA2 strains.

reaction | equation | compartment | EC | gene rule | PMID
Cobinamide adenyltransferase | ATP + Cobinamide + H+ <-> Adenosyl cobinamide + triphosphate(5-) | cytoplasm | 2.5.1.17 | - | -
adenosylcobinamide amidohydrolase | adenosyl-cobyric acid + 1-Aminopropan-2-ol <-> Adenosyl cobinamide + H2O | cytoplasm | 3.5.1.90 | WP_003577810.1 | -
Adenosyl cobinamide kinase | Adenosyl cobinamide + ATP -> Adenosyl cobinamide phosphate + ADP + H+ | cytoplasm | 2.7.1.156 | - | -
Adenosyl cobinamide phosphate guanyltransferase | Adenosyl cobinamide phosphate + GTP + H+ -> Adenosine-GDP-cobinamide + Diphosphate | cytoplasm | 2.7.1.156 | - | -
Adenosylcobalamin 5-phosphate synthase | Adenosine-GDP-cobinamide + N1-(alpha-D-ribosyl)-5,6-dimethylbenzimidazole -> Adenosylcobalamin + GMP + H+ | cytoplasm | 3.1.3.73 | - | -
precorrin-8X methylmutase | cobalt-precorrin 8 <-> Cobyrinate | cytoplasm | 5.4.1.2 | WP_003564230.1 | -
Oxygen Independent coproporphyrinogen-III oxidase | 2 S-Adenosyl-L-methionine + Coproporphyrinogen III -> 2 CO2 + 2 5-Deoxyadenosine + 2 L-methionine + Protoporphyrinogen IX | cytoplasm | 1.3.99.22 | LCAT71499_RS06205 | -
protoporphyrinogen oxidase (anaerobic) | 3 Fumarate + Protoporphyrinogen IX -> Protoporphyrin + 3 Succinate | cytoplasm | 1.3.3.4 | - | -
cob(I)yrinic acid a,c-diamide adenosyltransferase | ATP + Cob(I)yrinate a,c diamide + H+ -> Adenosyl cobyrinate diamide + triphosphate(5-) | cytoplasm | 2.5.1.17 | 1051658.3.2298_30.peg | -
adenosylcobyric acid synthase (glutamine-hydrolysing) | Adenosyl cobyrinate diamide + 4 ATP + 4 L-glutamine + 4 H2O -> adenosyl-cobyric acid + 4 ADP + 4 L-glutamate + 4 H+ + 4 phosphate | cytoplasm | 6.3.5.10 | 1051658.3.400.peg | -
precorrin-8X methylmutase | H+ + Precorrin 8 -> Hydrogenobyrinate | cytoplasm | 5.4.1.2 | WP_003564230.1 | -
Coenzyme B12 biosynthesis/Uroporphyrinogen III to Coenzyme B12 | 2 ATP + 2 L-glutamine + 2 H2O + Hydrogenobyrinate -> 2 ADP + 2 L-glutamate + 2 H+ + Hydrogenobyrinate a,c diamide + 2 phosphate | cytoplasm | - | WP_003578547.1 | -
alpha-ribazole 5-phosphate phosphatase | N1-(5-Phospho-alpha-D-ribosyl)-5,6-dimethylbenzimidazole + H2O -> phosphate + N1-(alpha-D-ribosyl)-5,6-dimethylbenzimidazole | cytoplasm | 3.1.3.- | - | -
uroporphyrinogen methyltransferase | 2 S-Adenosyl-L-methionine + Uroporphyrinogen III -> 2 S-Adenosyl-L-homocysteine + dihydrosirohydrochlorin + H+ | cytoplasm | 2.1.1.107 | - | -
sirohydrochlorin dehydrogenase (NAD) | dihydrosirohydrochlorin + NAD+ -> H+ + NADH + sirohydrochlorin | cytoplasm | 1.3.1.76, 2.1.1.107 | - | -
sirohydrochlorin ferrochelatase | Fe2+ + sirohydrochlorin -> 3 H+ + Siroheme | cytoplasm | 2.1.1.107, 1.3.1.76, 4.99.1.4 | - | -

Subsystem: Vitamin B12 metabolism